One carbon pool by folate in Haloferax volcanii (strain ATCC 29605 / DSM 3757 / JCM 8879 / NBRC 14742 / NCIMB 2012 / VKM B-1768 / DS2)
Subsystem of Path2Models BMID000000140545, a genome-scale metabolic model of Haloferax volcanii (strain ATCC 29605 / DSM 3757 / JCM 8879 / NBRC 14742 / NCIMB 2012 / VKM B-1768 / DS2). It holds 24 reactions and 20 genes.
The model assigns no subsystems; reactions are grouped by the KEGG pathway of their KEGG reaction, so a group may be only a fragment of its pathway. Arrows are two-way because the pipeline did not curate directions.

1. 5,10-Methylenetetrahydrofolate:dUMP C-methyltransferase (MNXR5095_i), EC 2.1.1.45
   (6R)-5,10-methylenetetrahydrofolate + dUMP ⇌ dTMP + dihydrofolate(2-)  (intracellular)
   Genes: thyA [HVO_2918] or MetaCyc_GCOK_2924_MONOMER

2. 5,6,7,8-tetrahydrofolate:NAD+ oxidoreductase (MNXR14705_i), EC 1.5.1.3
   H(+) + NADH(2-) + dihydrofolate(2-) ⇌ (6S)-5,6,7,8-tetrahydrofolate + NAD(+)  (intracellular)
   Genes: hdrA [HVO_1279] or HVO_RS18820 [HVO_2919]

3. dihydrofolate:NAD+ oxidoreductase (MNXR14999_i), EC 1.5.1.3
   H(+) + NADH(2-) + folate ⇌ dihydrofolate(2-) + NAD(+)  (intracellular)
   Genes: hdrA [HVO_1279] or HVO_RS18820 [HVO_2919]

4. 5,6,7,8-tetrahydrofolate:NADP+ oxidoreductase (MNXR1561_i), EC 1.5.1.3
   H(+) + dihydrofolate(2-) + NADPH ⇌ NADP(+) + (6S)-5,6,7,8-tetrahydrofolate  (intracellular)
   Genes: hdrA [HVO_1279] or HVO_RS18820 [HVO_2919] or MetaCyc_GCOK_1284_MONOMER or MetaCyc_GCOK_2925_MONOMER

5. dihydrofolate:NADP+ oxidoreductase (MNXR2269_i), EC 1.5.1.3
   H(+) + NADPH + folate ⇌ dihydrofolate(2-) + NADP(+)  (intracellular)
   Genes: hdrA [HVO_1279] or HVO_RS18820 [HVO_2919]

6. 5,10-methylenetetrahydrofolate:NADP+ oxidoreductase (MNXR3642_i), EC 1.5.1.5
   (6R)-5,10-methylenetetrahydrofolate + NADP(+) ⇌ (6R)-5,10-methenyltetrahydrofolate + NADPH  (intracellular)
   Genes: folD [HVO_2865] or MetaCyc_GCOK_2871_MONOMER

7. 5,10-Methenyltetrahydrofolate 5-hydrolase (decyclizing) (MNXR3641_i), EC 3.5.4.9, 6.3.4.3
   H2O + (6R)-5,10-methenyltetrahydrofolate ⇌ H(+) + 10-formyltetrahydrofolate(2-)  (intracellular)
   Genes: folD [HVO_2865] or MetaCyc_GCOK_2871_MONOMER

8. 10-Formyltetrahydrofolate:5'-phosphoribosyl-5-amino-4-imidazolecarboxamide formyltransferase (MNXR588_i), EC 2.1.2.3
   10-formyltetrahydrofolate(2-) + 5-amino-1-(5-phospho-D-ribosyl)imidazole-4-carboxamide(2-) ⇌ 5-formamido-1-(5-phospho-D-ribosyl)imidazole-4-carboxamide(2-) + (6S)-5,6,7,8-tetrahydrofolate  (intracellular)
   Genes: purH [HVO_1085]

9. 5,10-Methylenetetrahydrofolate:glycine hydroxymethyltransferase (MNXR2619_i), EC 2.1.2.1
   (6R)-5,10-methylenetetrahydrofolate + H2O + glycine ⇌ L-serine + (6S)-5,6,7,8-tetrahydrofolate  (intracellular)
   Genes: glyA [HVO_2862] or glyA [HVO_B0004] or ygfZ [HVO_0397] or gcvT [HVO_2404] or MetaCyc_GCOK_3660_MONOMER or MetaCyc_GCOK_2868_MONOMER

10. S-aminomethyldihydrolipoylprotein:(6S)-tetrahydrofolate aminomethyltransferase (ammonia-forming) (MNXR55550_i), EC 2.1.2.10
   NH4(+) + dihydrolipoylprotein + (6R)-5,10-methylenetetrahydrofolate ⇌ (6S)-5,6,7,8-tetrahydrofolate + S(8)-aminomethyldihydrolipoylprotein  (intracellular)
   Genes: ygfZ [HVO_0397] or gcvT [HVO_2404] or glyA [HVO_2862] or glyA [HVO_B0004]

11. 10-Formyltetrahydrofolate amidohydrolase (MNXR2317_i), EC 3.5.1.10
   H2O + 10-formyltetrahydrofolate(2-) ⇌ H(+) + formate + (6S)-5,6,7,8-tetrahydrofolate  (intracellular)
   Genes: HVO_RS15240 [HVO_2191] or MetaCyc_GCOK_2193_MONOMER

12. Formate:tetrahydrofolate ligase (ADP-forming) (MNXR2319_i), EC 3.5.4.9, 6.3.4.3
   ATP + formate + (6S)-5,6,7,8-tetrahydrofolate ⇌ 10-formyltetrahydrofolate(2-) + ADP + phosphate  (intracellular)
   Genes: purH [HVO_1085] or MetaCyc_GCOK_2871_MONOMER

13. 10-Formyltetrahydrofolate:5'-phosphoribosylglycinamide formyltransferase (MNXR2551_i), EC 2.1.2.2
   H(+) + N(2)-formyl-N(1)-(5-phospho-D-ribosyl)glycinamide(2-) + (6S)-5,6,7,8-tetrahydrofolate ⇌ 10-formyltetrahydrofolate(2-) + N(1)-(5-phospho-D-ribosyl)glycinamide(1-)  (intracellular)
   Genes: purH [HVO_1085]

14. 5,6,7,8-tetrahydrofolate:NAD+ oxidoreductase (MNXR14706_i), EC 1.5.1.3
   2 H(+) + 2 NADH(2-) + folate ⇌ (6S)-5,6,7,8-tetrahydrofolate + 2 NAD(+)  (intracellular)
   Genes: hdrA [HVO_1279] or HVO_RS18820 [HVO_2919]

15. 5,10-methylenetetrahydrofolate:NAD+ oxidoreductase (MNXR3643_i), EC 1.5.1.15, 1.5.1.5
   (6R)-5,10-methylenetetrahydrofolate + NAD(+) ⇌ NADH(2-) + (6R)-5,10-methenyltetrahydrofolate  (intracellular)
   Genes: folD [HVO_2865] or MetaCyc_GCOK_2871_MONOMER

16. 5-Formyltetrahydrofolate cyclo-ligase (ADP-forming) (MNXR55443_i), EC 6.3.3.2
   H(+) + ATP + 5-Formyltetrahydrofolate ⇌ H(+) + (6R)-5,10-methenyltetrahydrofolate + ADP + phosphate  (intracellular)
   Genes: HVO_RS13940 [HVO_1928]

17. S-Aminomethyldihydrolipoylprotein:(6S)-tetrahydrofolate aminomethyltransferase (ammonia-forming) (MNXR55428_i), EC 2.1.2.10
   H2O + (6R)-5,10-methenyltetrahydrofolate ⇌ H(+) + 5-Formyltetrahydrofolate  (intracellular)
   Genes: ygfZ [HVO_0397] or gcvT [HVO_2404]

18. 5-methyltetrahydrofolate:NAD+ oxidoreductase (MNXR3644_i), EC 1.5.1.20
   H(+) + NADH(2-) + (6R)-5,10-methylenetetrahydrofolate ⇌ 5-methyltetrahydrofolate(2-) + NAD(+)  (intracellular)

19. 5-Methyltetrahydrofolate:L-homocysteine S-methyltransferase (MNXR3495_i), EC 2.1.1.13, 2.1.1.14
   L-methionine zwitterion + (6S)-5,6,7,8-tetrahydrofolate ⇌ homocysteine zwitterion + 5-methyltetrahydrofolate(2-)  (intracellular)
   Genes: HVO_RS17950 [HVO_2742] or HVO_RS17955 [HVO_2743]

20. 5-methyltetrahydrofolate:ferredoxin oxidoreductase (MNXR8683_i), EC 1.5.7.1
   2 H(+) + 2 reduced ferredoxin + (6R)-5,10-methylenetetrahydrofolate ⇌ 2 oxidized ferredoxin + 5-methyltetrahydrofolate(2-)  (intracellular)

21. Trimethylsulfonium:tetrahydrofolate N-methyltransferase (MNXR15078_i), EC 2.1.1.19
   H(+) + 5-methyltetrahydrofolate(2-) + dimethyl sulfide ⇌ trimethylsulfonium + (6S)-5,6,7,8-tetrahydrofolate  (intracellular)

22. 5,6,7,8-tetrahydrofolate:NADP+ oxidoreductase (MNXR14707_i), EC 1.5.1.3
   2 H(+) + 2 NADPH + folate ⇌ 2 NADP(+) + (6S)-5,6,7,8-tetrahydrofolate  (intracellular)
   Genes: hdrA [HVO_1279] or HVO_RS18820 [HVO_2919]

23. 5-Formiminotetrahydrofolate:L-glutamate N-formiminotransferase (MNXR32839_i), EC 2.1.2.5, 4.3.1.4
   L-glutamate + 5-formimidoyltetrahydrofolate(2-) ⇌ N-formimidoyl-L-glutamate(1-) + (6S)-5,6,7,8-tetrahydrofolate  (intracellular)
   Genes: hutG [HVO_A0561]

24. 5,10-Methylenetetrahydrofolate:D-alanine 2-hydroxymethyltransferase (MNXR14750_i), EC 2.1.2.7
   D-alanine zwitterion + (6R)-5,10-methylenetetrahydrofolate + H2O ⇌ 2-methylserine zwitterion + (6S)-5,6,7,8-tetrahydrofolate  (intracellular)
   Genes: ygfZ [HVO_0397] or gcvT [HVO_2404] or glyA [HVO_2862] or glyA [HVO_B0004]

Genes: purH, thyA, MetaCyc_GCOK_2924_MONOMER, glyA, ygfZ, gcvT, MetaCyc_GCOK_3660_MONOMER, MetaCyc_GCOK_2868_MONOMER, HVO_RS15240, MetaCyc_GCOK_2193_MONOMER, hdrA, HVO_RS18820, MetaCyc_GCOK_1284_MONOMER, MetaCyc_GCOK_2925_MONOMER, folD, MetaCyc_GCOK_2871_MONOMER, HVO_RS13940, hutG, HVO_RS17950, HVO_RS17955